iAH991 (opencobra/cobratoolbox): ROS Detoxification
Organism: Bacteroides thetaiotaomicron VPI-5482
5 reactions and 8 genes.

1. catalase (CAT), EC 1.11.1.21, 1.11.1.6
   2 Hydrogen peroxide -> 2 H2O + O2  (cytosol)
   Genes: BT_1971

2. Cytochrome c peroxidase (CCP), EC 1.11.1.5
   2 H+ + Hydrogen peroxide + 2 Ferrocytochrome c-553 -> 2 H2O + 2 Ferricytochrome c-553  (cytosol)
   Genes: BT_1606

3. Nitrite transport in (NARK)
   Nitrite [cytosol] -> Nitrite [extracellular space]

4. superoxide dismutase (SPODM), EC 1.15.1.1
   2 H+ + 2 Superoxide anion -> O2 + Hydrogen peroxide  (cytosol)
   Genes: BT_0655

5. hydrogen peroxide reductase (thioredoxin) (THIORDXi), EC 1.11.1.15, 1.11.1.16
   Reduced thioredoxin + Hydrogen peroxide -> 2 H2O + Oxidized thioredoxin  (cytosol)
   Genes: BT_0218 or BT_0677 or BT_1456 or BT_1914 or BT_2229